AGORA2 Staphylococcus aureus M0367: Folate metabolism
Organism: Staphylococcus aureus M0367
24 reactions and 18 genes.

1. 4-amino-4-deoxychorismate synthase (ADCS), EC 2.6.1.85
   chorismate + L-glutamine -> 4-amino-4-deoxychorismate + L-glutamate  (cytosol)
   Genes: 1158526.3.1516_21.peg or 1158526.3.1517_22.peg
   MetaNetX MNXR30623

2. 4-aminobenzoate synthase (ADCL), EC 4.1.3.38
   4-amino-4-deoxychorismate -> 4-Aminobenzoate + H+ + Pyruvate  (cytosol)
   Genes: 1158526.3.1517_22.peg or 1158526.3.1518.peg
   MetaNetX MNXR467

3. dihydropteroate synthase (DHPS), EC 2.5.1.15
   2-Amino-4-hydroxy-6-hydroxymethyl-7,8-dihydropteridine + 4-Aminobenzoate -> Dihydropteroate + H2O  (cytosol)
   Genes: UI1_RS10620
   MetaNetX MNXR1587

4. dihydrofolate synthase (DHFS), EC 6.3.2.12
   ATP + Dihydropteroate + L-glutamate -> ADP + 7,8-Dihydrofolate + H+ + phosphate  (cytosol)
   Genes: 1158526.3.2512_11_19.peg
   MetaNetX MNXR32670

5. dihydrofolate reductase (DHFOR2), EC 1.5.1.3
   7,8-Dihydrofolate + NADP+ <-> Folate + NADPH  (cytosol)
   Genes: UI1_RS15095
   MetaNetX MNXR2269

6. Dihydrofolate Reductase (DHFR), EC 1.5.1.3
   7,8-Dihydrofolate + H+ + NADPH <-> NADP+ + 5,6,7,8-Tetrahydrofolate  (cytosol)
   Genes: 1158526.3.2212_12.peg
   Rhea 15012; KEGG R00939; MetaNetX MNXR97401

7. TetrahydrofolateL-glutamate gamma-ligase (ADP-forming) (FPGS_tm), EC 6.3.2.17
   ATP + L-glutamate + 5,6,7,8-Tetrahydrofolate -> ADP + H+ + phosphate + Tetrahydrofolyl-[Glu](2)  (cytosol)
   Genes: 1158526.3.2512_11_19.peg
   MetaNetX MNXR82872

8. Formate-Tetrahydrofolate Ligase (FTHFL), EC 6.3.2.17
   ATP + Formate + 5,6,7,8-Tetrahydrofolate -> 10-Formyltetrahydrofolate + ADP + phosphate  (cytosol)
   Genes: UI1_RS16900
   MetaNetX MNXR2319

9. Folylpolyglutamate Synthetase (10Fthf) (FPGS7), EC 6.3.2.17
   10-Formyltetrahydrofolate + ATP + 4 L-glutamate -> 10-formyltetrahydrofolate-[Glu](5) + ADP + 3 H2O + H+ + phosphate  (cytosol)
   Genes: UI1_RS16565 and UI1_RS16565
   MetaNetX MNXR81305

10. Methenyltetrahydrofolate Cyclohydrolase (MTHFC), EC 3.5.4.9
   H2O + 5,10-Methenyltetrahydrofolate <-> 10-Formyltetrahydrofolate + H+  (cytosol)
   Genes: UI1_RS16900 or (UI1_RS13300 and UI1_RS13300)
   Rhea 23703; KEGG R01655; MetaNetX MNXR101748

11. dihydropteroate synthase (FOLD3), EC 2.5.1.15
   2-Amino-4-hydroxy-6-hydroxymethyl-7,8-dihydropteridine diphosphate + 4-Aminobenzoate -> Dihydropteroate + Diphosphate  (cytosol)
   Genes: 1158526.3.1319.peg
   MetaNetX MNXR69004

12. alkaline phosphatase (Dihydroneopterin) (AKP1), EC 3.1.3.1
   7,8-dihydroneopterin 3-triphosphate(4-) + 3 H2O -> Dihydroneopterin + 2 H+ + 3 phosphate  (cytosol)
   Genes: UI1_RS07875
   MetaNetX MNXR603

13. dihydroneopterin aldolase (DHNPA), EC 4.1.2.25
   Dihydroneopterin -> 2-Amino-4-hydroxy-6-hydroxymethyl-7,8-dihydropteridine + glycolaldehyde  (cytosol)
   Genes: 1158526.3.1320_7.peg
   MetaNetX MNXR1567

14. 2-amino-4-hydroxy-6-hydroxymethyldihydropteridine diphosphokinase (HPPK), EC 2.7.6.3
   2-Amino-4-hydroxy-6-hydroxymethyl-7,8-dihydropteridine + ATP -> 2-Amino-4-hydroxy-6-hydroxymethyl-7,8-dihydropteridine diphosphate + AMP + H+  (cytosol)
   Genes: 1158526.3.1321.peg
   MetaNetX MNXR55638

15. Meso-diaminopimelate D-dehydrogenase (DAPMDH), EC 1.4.1.16
   meso-2,6-Diaminoheptanedioate + H2O + NADP+ <-> H+ + L-2-Amino-6-oxopimelate + NADPH + Ammonium  (cytosol)
   Genes: 1158526.3.2187.peg
   MetaNetX MNXR93769

16. Dihydroneopterin triphosphate pyrophosphatase (DNTPPA), EC 3.6.1.-
   7,8-dihydroneopterin 3-triphosphate(4-) + H2O -> Dihydroneopterin monophosphate + H+ + Diphosphate  (cytosol)
   MetaNetX MNXR1717

17. Dihydroneopterin monophosphate dephosphorylase (DNMPPA), EC 3.6.1.-
   Dihydroneopterin monophosphate + H2O -> Dihydroneopterin + phosphate  (cytosol)
   MetaNetX MNXR1716

18. 5-Formethyltetrahydrofolate Cyclo-Ligase (FTHFCL), EC 6.3.3.2
   5-formyltetrahydrofolate(2-) + ATP -> ADP + 5,10-Methenyltetrahydrofolate + phosphate  (cytosol)
   Genes: UI1_RS16020
   Rhea 10491; KEGG R02301; MetaNetX MNXR99668

19. Methylenetetrahydrofolate Dehydrogenase (NADP) (MTHFD), EC 1.5.1.5
   5,10-Methylenetetrahydrofolate + NADP+ <-> 5,10-Methenyltetrahydrofolate + NADPH  (cytosol)
   Genes: UI1_RS13300 and UI1_RS13300
   Rhea 22815; KEGG R01220; MetaNetX MNXR101749

20. methylenetetrahydrofolate reductase NADPH2 (METFR), EC 1.5.1.20
   5-Methyltetrahydrofolate + NADP+ <-> 2 H+ + 5,10-Methylenetetrahydrofolate + NADPH  (cytosol)
   Genes: UI1_RS09965
   MetaNetX MNXR3645

21. GTP 7, 8-8, 9-Dihydrolase (r0120), EC 3.5.4.16
   GTP + H2O -> Formamidopyrimidine nucleoside triphosphate  (cytosol)
   Genes: UI1_RS10945
   MetaNetX MNXR2834

22. Formamidopyrimidine Nucleoside Triphosphate 7, 8-8, 9-Dihydrolase (r0775), EC 3.5.4.16
   Formamidopyrimidine nucleoside triphosphate + H2O -> 2,5-Diaminopyrimidine nucleoside triphosphate + Formate + H+  (cytosol)
   Genes: UI1_RS10945
   MetaNetX MNXR85297

23. GTP 7, 8-8, 9-Dihydrolase (r0777), EC 3.5.4.16
   2,5-Diaminopyrimidine nucleoside triphosphate -> 2,5-Diamino-6-(5-triphosphoryl-3,4-trihydroxy-2-oxopentyl)- amino-4-oxopyrimidine  (cytosol)
   Genes: UI1_RS10945
   MetaNetX MNXR74388

24. 2-Amino-4-Hydroxy-6- (Erythro-1, 2, 3-Trihydroxypropyl) Dihydropteridine Triphosphate 7, 8-8, 9-Dihydrolase (r0708), EC 3.5.4.16
   7,8-dihydroneopterin 3-triphosphate(4-) + H2O -> 2,5-Diamino-6-(5-triphosphoryl-3,4-trihydroxy-2-oxopentyl)- amino-4-oxopyrimidine  (cytosol)
   Genes: UI1_RS10945
   MetaNetX MNXR74304